A KEGG organism pathway
Organism: Granulibacter bethesdensis CGDNIH4 (Prokaryotes > Bacteria > Alphaproteobacteria > Granulibacter)
Derived from the reference map by orthology, which does not show that the pathway is active here.

Reaction sequence 1
1) D-Fructose 6-phosphate => D-Glucosamine 6-phosphate. L-Glutamine + D-Fructose 6-phosphate <=> L-Glutamate + D-Glucosamine 6-phosphate (R00768, EC 2.6.1.16). Catalysed by glutamine---fructose-6-phosphate transaminase (isomerizing): GbCGDNIH4_1238.
2) D-Glucosamine 6-phosphate <=> alpha-D-Glucosamine 1-phosphate. alpha-D-Glucosamine 1-phosphate <=> D-Glucosamine 6-phosphate (R02060, EC 5.4.2.10). Catalysed by phosphoglucosamine mutase: GbCGDNIH4_1112.
3) alpha-D-Glucosamine 1-phosphate => N-Acetyl-alpha-D-glucosamine 1-phosphate. Acetyl-CoA + alpha-D-Glucosamine 1-phosphate <=> CoA + N-Acetyl-alpha-D-glucosamine 1-phosphate (R05332, EC 2.3.1.157). Catalysed by bifunctional UDP-N-acetylglucosamine pyrophosphorylase / glucosamine-1-phosphate N-acetyltransferase: GbCGDNIH4_1239.
4) N-Acetyl-alpha-D-glucosamine 1-phosphate => UDP-N-acetyl-alpha-D-glucosamine. UTP + N-Acetyl-alpha-D-glucosamine 1-phosphate <=> Diphosphate + UDP-N-acetyl-alpha-D-glucosamine (R00416, EC 2.7.7.23). Catalysed by bifunctional UDP-N-acetylglucosamine pyrophosphorylase / glucosamine-1-phosphate N-acetyltransferase: GbCGDNIH4_1239.
5) UDP-N-acetyl-alpha-D-glucosamine => UDP-N-acetyl-3-(1-carboxyvinyl)-D-glucosamine. Phosphoenolpyruvate + UDP-N-acetyl-alpha-D-glucosamine <=> UDP-N-acetyl-3-(1-carboxyvinyl)-D-glucosamine + Orthophosphate (R00660, EC 2.5.1.7). Catalysed by UDP-N-acetylglucosamine 1-carboxyvinyltransferase: GbCGDNIH4_1036.
6) UDP-N-acetyl-3-(1-carboxyvinyl)-D-glucosamine => UDP-N-acetylmuramate. UDP-N-acetylmuramate + NAD+ <=> UDP-N-acetyl-3-(1-carboxyvinyl)-D-glucosamine + NADH + H+ (R03191, EC 1.3.1.98). Catalysed by UDP-N-acetylmuramate dehydrogenase: GbCGDNIH4_0427. Alternatively: UDP-N-acetylmuramate + NADP+ <=> UDP-N-acetyl-3-(1-carboxyvinyl)-D-glucosamine + NADPH + H+ (R03192, EC 1.3.1.98). Catalysed by UDP-N-acetylmuramate dehydrogenase: GbCGDNIH4_0427.

Reaction sequence 2
1) D-Fructose 6-phosphate <=> D-Mannose 6-phosphate. D-Mannose 6-phosphate <=> D-Fructose 6-phosphate (R00772, EC 5.3.1.8). Catalysed by mannose-1-phosphate guanylyltransferase / mannose-6-phosphate isomerase: GbCGDNIH4_0356.
2) D-Mannose 6-phosphate <=> D-Mannose 1-phosphate (R01818, EC 5.4.2.8). Catalysed by phosphomannomutase: GbCGDNIH4_0590.
3) D-Mannose 1-phosphate <=> GDP-mannose. GTP + D-Mannose 1-phosphate <=> Diphosphate + GDP-mannose (R00885, EC 2.7.7.13). Catalysed by mannose-1-phosphate guanylyltransferase / mannose-6-phosphate isomerase: GbCGDNIH4_0356.

Reaction sequence 3
1) UDP-glucose => UDP-glucuronate. UDP-glucose + H2O + 2 NAD+ <=> UDP-glucuronate + 2 NADH + 2 H+ (R00286, EC 1.1.1.22). Catalysed by UDPglucose 6-dehydrogenase: GbCGDNIH4_2221.
2) UDP-glucuronate <=> UDP-D-galacturonate (R01385, EC 5.1.3.6). Catalysed by UDP-glucuronate 4-epimerase: GbCGDNIH4_0736.

Reaction sequence 4 (genes listed for only part of it)
1) alpha-D-Glucose => alpha-D-Glucose 6-phosphate. ATP + alpha-D-Glucose <=> ADP + alpha-D-Glucose 6-phosphate (R01786, EC 2.7.1.2). Catalysed by glucokinase: GbCGDNIH4_0980. Alternatively: Polyphosphate + alpha-D-Glucose <=> Polyphosphate + alpha-D-Glucose 6-phosphate (R02189, EC 2.7.1.63). Catalysed by polyphosphate glucokinase: GbCGDNIH4_0537.
2) alpha-D-Glucose 6-phosphate <=> D-Glucose 1-phosphate. Reaction R00959. No gene is listed for this step.
3) D-Glucose 1-phosphate <=> UDP-glucose. UTP + D-Glucose 1-phosphate <=> Diphosphate + UDP-glucose (R00289, EC 2.7.7.9). Catalysed by UTP--glucose-1-phosphate uridylyltransferase: GbCGDNIH4_0589.

Reaction sequence 5 (genes listed for only part of it)
1) 1,6-Anhydro-N-acetyl-beta-muramate => N-Acetylmuramic acid 6-phosphate. ATP + 1,6-Anhydro-N-acetyl-beta-muramate + H2O <=> ADP + N-Acetylmuramic acid 6-phosphate (R12755, EC 2.7.1.170). Catalysed by anhydro-N-acetylmuramic acid kinase: GbCGDNIH4_1947.
2) N-Acetylmuramic acid 6-phosphate => N-Acetylmuramate. Reaction R11785. No gene is listed for this step.
3) N-Acetylmuramate => N-Acetylmuramic acid alpha-1-phosphate. N-Acetylmuramate + ATP <=> N-Acetylmuramic acid alpha-1-phosphate + ADP (R11024, EC 2.7.1.221). Catalysed by N-acetylmuramate 1-kinase: GbCGDNIH4_2007.
4) N-Acetylmuramic acid alpha-1-phosphate => UDP-N-acetylmuramate. N-Acetylmuramic acid alpha-1-phosphate + UTP <=> UDP-N-acetylmuramate + Diphosphate (R11025, EC 2.7.7.99). Catalysed by N-acetyl-alpha-D-muramate 1-phosphate uridylyltransferase: GbCGDNIH4_2008.

Further reactions
* UDP-glucose <=> UDP-alpha-D-galactose (R00291, EC 5.1.3.2). Catalysed by UDP-glucose 4-epimerase: GbCGDNIH4_1626.
* N-Acetyl-D-glucosamine => N-Acetyl-alpha-D-glucosamine 1-phosphate. N-Acetyl-D-glucosamine + ATP <=> N-Acetyl-alpha-D-glucosamine 1-phosphate + ADP (R08968, EC 2.7.1.162, 2.7.1.-). Catalysed by N-acetylmuramate 1-kinase: GbCGDNIH4_2007.
* Chitobiose => N-Acetyl-D-glucosamine. Chitobiose + H2O <=> 2 N-Acetyl-D-glucosamine (R00022, EC 3.2.1.52). Catalysed by beta-N-acetylhexosaminidase: GbCGDNIH4_1258.
* alpha-D-Glucose 6-phosphate <=> beta-D-Fructose 6-phosphate (R02740, EC 5.3.1.9). Catalysed by transaldolase / glucose-6-phosphate isomerase: GbCGDNIH4_0855.
* alpha-D-Glucose 6-phosphate <=> D-Fructose 6-phosphate (R13199, EC 5.3.1.9). Catalysed by transaldolase / glucose-6-phosphate isomerase: GbCGDNIH4_0855.
* D-Glucose 1-phosphate <=> ADP-glucose. ATP + D-Glucose 1-phosphate <=> Diphosphate + ADP-glucose (R00948, EC 2.7.7.27). Catalysed by glucose-1-phosphate adenylyltransferase: GbCGDNIH4_2340.
* D-Glucose 1-phosphate => dTDP-glucose. dTTP + D-Glucose 1-phosphate <=> Diphosphate + dTDP-glucose (R02328, EC 2.7.7.24). Catalysed by glucose-1-phosphate thymidylyltransferase: GbCGDNIH4_0103.
* D-Mannose => D-Mannose 6-phosphate. Protein N(pi)-phospho-L-histidine + D-Mannose <=> Protein histidine + D-Mannose 6-phosphate (R02630, EC 2.7.1.191). Catalysed by mannose PTS system EIIA component: GbCGDNIH4_0396.
* D-Fructose => D-Fructose 6-phosphate. ATP + D-Fructose <=> ADP + D-Fructose 6-phosphate (R00760, EC 2.7.1.4). Catalysed by fructokinase: GbCGDNIH4_0217.

This pathway is Amino sugar and nucleotide sugar metabolism - Granulibacter bethesdensis CGDNIH4.
KEGG pathway gbs00520
Class: Metabolism > Glycan biosynthesis and metabolism

Modules complete in this genome
* UDP-GlcNAc biosynthesis, prokaryotes, Fru-6P => UDP-GlcNAc (M00909)
* UDP-MurNAc biosynthesis, Fru-6P => UDP-MurNAc (M00995)
* UDP-GlcA/GalA biosynthesis, UDP-Glc => UDP-GlcA => UDP-GalA (M00999)
* GDP-Man biosynthesis, Fru-6P => GDP-Man (M01000)
